Starch and sucrose metabolism in an organism or community that the file does not name
Subsystem of C1R06 (sirno/niche_expansion_data), a genome-scale metabolic model of an organism or community that the file does not name. It holds 3 reactions.
The model file names no subsystems; reactions are grouped by the subsystem or pathway that their identifiers have in BiGG, VMH, KEGG or MetaCyc, so a group may be only a fragment of its pathway.

reaction | equation | compartment | EC | gene rule | PMID
Beta-fructofuranosidase | H2O + Alpha,alpha'-Trehalose 6-phosphate -> D-Fructose + D-Glucose 6-phosphate | cytosol | - | - | -
Maltose 6  phosphate glucosidase | H2O + Maltose 6'-phosphate -> D-Glucose 6-phosphate + D-Glucose | cytosol | 3.2.1.122 | - | -
Alpha glucosidase | H2O + Maltose -> 2 D-Glucose | cytosol | 3.2.1.20 | - | -